Peptidoglycan biosynthesis in Ligilactobacillus salivarius
Subsystem of Lactobacillus salivarius ACS-116-V-Col5a (Tjmoutinho/Lactobacillus), a genome-scale metabolic model of Ligilactobacillus salivarius. It holds 7 reactions and 4 genes.
The model file names no subsystems; reactions are grouped by the subsystem or pathway that their identifiers have in BiGG, VMH, KEGG or MetaCyc, so a group may be only a fragment of its pathway.

- ATP + L-Lysine + UDP-N-acetylmuramoyl-L-alanyl-D-glutamate ⇌ ADP + Phosphate + H+ + UDP-N-acetylmuramoyl-L-alanyl-D-glutamyl-L-lysine in the cytosol. UDP-N-acetylmuramoyl-L-alanyl-D-glutamate:L-lysine gamma-ligase (ADP-forming) (EC 6.3.2.7), encoded by 768728_._4_._peg_._786.
- H2O + Bactoprenyl diphosphate → Phosphate + 2 H+ + Undecaprenylphosphate in the cytosol. Undecaprenyl-diphosphate phosphohydrolase (EC 3.6.1.27), no gene assigned.
- Undecaprenylphosphate + UDPMurAc(oyl-L-Ala-D-gamma-Glu-L-Lys-D-Ala-D-Ala) ⇌ UMP + MurAc(oyl-L-Ala-D-gamma-Glu-L-Lys-D-Ala-D-Ala)-diphospho- undecaprenol in the cytosol. UDPMurAc(oyl-L-Ala-D-gamma-Glu-L-Lys-D-Ala-D-Ala):undecaprenyl-phosphate phospho-N-acetylmuramoyl-pentapeptide-transferase (EC 2.7.8.13), encoded by 768728_._4_._peg_._1099.
- Undecaprenylphosphate + UDP-N-acetylmuramoyl-L-alanyl-D-glutamyl-6-carboxy-L-lysyl-D-alanyl- D-alanine ⇌ UMP + Undecaprenyl-diphospho-N-acetylmuramoyl-L-alanyl-D-glutamyl-meso-2-6-diaminopimeloyl-D-alanyl-D-alanine in the cytosol. UDP-N-acetylmuramoyl-L-alanyl-gamma-D-glutamyl-meso-2,6-diaminopimeloyl-D-alanyl-D-alanine:undecaprenyl-phosphate phospho-N-acetylmuramoyl-pentapeptide-transferase (EC 2.7.8.13), encoded by 768728_._4_._peg_._1099.
- UDP-N-acetylglucosamine + Undecaprenyl-diphospho-N-acetylmuramoyl-L-alanyl-D-glutamyl-meso-2-6-diaminopimeloyl-D-alanyl-D-alanine ⇌ UDP + Undecaprenyl-diphospho-N-acetylmuramoyl--N-acetylglucosamine-L-ala-D-glu-meso-2-6-diaminopimeloyl-D-ala-D-ala in the cytosol. UDP-N-acetyl-D-glucosamine:undecaprenyl-diphospho-N-acetylmuramoyl-L-alanyl-gamma-D-glutamyl-meso-2,6-diaminopimeloyl-D-alanyl-D-alanine 4-beta-N-acetylglucosaminlytransferase (EC 2.4.1.227), encoded by 768728_._4_._peg_._1101.
- UDP-N-acetylglucosamine + MurAc(oyl-L-Ala-D-gamma-Glu-L-Lys-D-Ala-D-Ala)-diphospho- undecaprenol ⇌ UDP + Undecaprenyl-diphospho-N-acetylmuramoyl-(N-acetylglucosamine)-L-alanyl-gamma-D-glutamyl-L-lysyl-D-alanyl-D-alanine in the cytosol. UDP-N-acetyl-D-glucosamine:N-acetyl-alpha-D-muramyl(oyl-L-Ala-gamma-D-Glu-L-Lys-D-Ala-D-Ala)-diphosphoundecaprenol 4-beta-N-acetylglucosaminlytransferase (EC 2.4.1.227), encoded by 768728_._4_._peg_._1101.
- ATP + NH3 + Undecaprenyl-diphospho-N-acetylmuramoyl-(N-acetylglucosamine)-L-alanyl-gamma-D-glutamyl-L-lysyl-D-alanyl-D-alanine → ADP + Phosphate + H+ + Undecaprenyl-diphospho-N-acetylmuramoyl-(N-acetylglucosamine)-L-alanyl-D-isoglutaminyl-L-lysyl-D-alanyl-D-alanine in the cytosol. Undecaprenyl-diphospho-N-acetylmuramoyl-(N-acetylglucosamine)-L-alanyl-gamma-D-glutamyl-L-lysyl-D-alanyl-D-alanine:ammonia ligase (ADP-forming) (EC 6.3.5.-), encoded by 768728_._4_._peg_._777.

Genes: 768728_._4_._peg_._1101, 768728_._4_._peg_._1099, 768728_._4_._peg_._786, 768728_._4_._peg_._777